One subsystem of KBase model GCF_000276685.1, a genome-scale metabolic model of Taylorella equigenitalis ATCC 35865: 6 reactions and 7 genes.
The model file names no subsystems; reactions are grouped by the subsystem or pathway that their identifiers have in BiGG, VMH, KEGG or MetaCyc, so a group may be only a fragment of its pathway.

1. Cadmium-translocating P-type ATPase, EC 3.6.3.3, 3.6.3.46, 3.A.3.-.-
   H2O [cytosol] + ATP [cytosol] + Cd2+ [cytosol] -> ADP [cytosol] + Phosphate [cytosol] + H+ [cytosol] + Cd2+ [extracellular space]
   Genes: KUI_RS07640

2. phosphate-transporting ATPase, EC 3.6.3.27, 3.A.1.7.-, 7.3.2.1
   H2O [cytosol] + ATP [cytosol] + Phosphate [extracellular space] <-> ADP [cytosol] + 2 Phosphate [cytosol] + H+ [cytosol]
   Genes: KUI_RS06075 and KUI_RS05970 and KUI_RS06060 and KUI_RS06065 and KUI_RS06070

3. zinc transport via ABC system, EC 3.A.1.15.-, 7.2.2.s
   H2O [cytosol] + ATP [cytosol] + Zn2+ [extracellular space] -> ADP [cytosol] + Phosphate [cytosol] + Zn2+ [cytosol] + H+ [cytosol]
   Genes: KUI_RS00865

4. ATP phosphohydrolase (ferric-ion-transporting), EC 3.6.3.30, 7.2.2.e
   H2O [cytosol] + ATP [cytosol] + fe3 [extracellular space] -> ADP [cytosol] + Phosphate [cytosol] + H+ [cytosol] + fe3 [cytosol]

5. Mercury (Hg+2) ABC transporter
   H2O [cytosol] + ATP [cytosol] + Hg2+ [cytosol] -> ADP [cytosol] + Phosphate [cytosol] + H+ [cytosol] + Hg2+ [extracellular space]
   Genes: KUI_RS07640

6. Hydrogen sulfide oxidation
   Sulfate + H+ -> 2 O2 + H2S  (cytosol)

Subsystem: Inorganic Ion Transport and Metabolism